GCF_964252575.1 (pascalaldo/bigg_models_data): Amino Acid Metabolism
Organism: an organism or community that the file does not name
28 reactions and 6 genes.
The model file names no subsystems; reactions are grouped by the subsystem or pathway that their identifiers have in BiGG, VMH, KEGG or MetaCyc, so a group may be only a fragment of its pathway.

1. Aminopeptidase (AMPEP1)
   Gly asn L + H2O <-> L-Asparagine + Glycine  (cytosol)
   Genes: CLOINNGCF_964252575_18095

2. Aminopeptidase (AMPEP10)
   Gly asp L + H2O <-> L-Aspartate + Glycine  (cytosol)
   Genes: CLOINNGCF_964252575_18095

3. Aminopeptidase (AMPEP13)
   Ala L asp L + H2O <-> L-Alanine + L-Aspartate  (cytosol)
   Genes: CLOINNGCF_964252575_18095

4. L-alanine dehydrogenase (ALAD_L), EC 1.4.1.1
   L-Alanine + H2O + NAD+ -> H+ + NADH + Ammonium + Pyruvate  (cytosol)
   Genes: CLOINNGCF_964252575_08805
   Rhea 18405, 18406; KEGG R00396; MetaNetX MNXR95687

5. Aminopeptidase (AMPEP12)
   Ala-Gln + H2O <-> L-Alanine + L-Glutamine  (cytosol)
   Genes: CLOINNGCF_964252575_18095

6. Aminopeptidase (AMPEP14)
   H2O + H+ + Met L ala L C8H16N2O3S <-> L-Alanine + L-Methionine  (cytosol)
   Genes: CLOINNGCF_964252575_18095

7. Aminopeptidase (AMPEP2)
   Ala-L-Thr-L + H2O <-> L-Alanine + L-Threonine  (cytosol)
   Genes: CLOINNGCF_964252575_18095

8. Aminopeptidase (AMPEP4)
   L-alanylglycine + H2O <-> L-Alanine + Glycine  (cytosol)
   Genes: CLOINNGCF_964252575_18095

9. Aminopeptidase (AMPEP5)
   Ala L glu L + H2O <-> L-Alanine + L-Glutamate  (cytosol)
   Genes: CLOINNGCF_964252575_18095

10. Aminopeptidase (AMPEP6)
   Ala-Leu + H2O <-> L-Alanine + L-Leucine  (cytosol)
   Genes: CLOINNGCF_964252575_18095

11. Aminopeptidase (AMPEP7)
   Ala-His + H2O <-> L-Alanine + L-Histidine  (cytosol)
   Genes: CLOINNGCF_964252575_18095

12. Gly-Leu aminopeptidase (GLYLEUAP)
   Gly-Leu + H2O <-> Glycine + L-Leucine + H+  (cytosol)
   Genes: CLOINNGCF_964252575_18095

13. Aminopeptidase (AMPEP3)
   Gly-Gln + H2O <-> L-Glutamine + Glycine  (cytosol)
   Genes: CLOINNGCF_964252575_18095

14. Carbamoyl-phosphate synthase (glutamine-hydrolysing) (CBPS_1)
   2 ATP + L-Glutamine + H2O + Bicarbonate -> 2 ADP + Carbamoyl phosphate + L-Glutamate + 2 H+ + Phosphate  (cytosol)
   Genes: CLOINNGCF_964252575_12785 and CLOINNGCF_964252575_12790

15. Aminopeptidase (AMPEP8)
   Gly glu L + H2O <-> L-Glutamate + Glycine  (cytosol)
   Genes: CLOINNGCF_964252575_18095

16. Ornithine transacetylase (ORNTAC), EC 2.3.1.35
   N2-Acetyl-L-ornithine + L-Glutamate <-> N-Acetyl-L-glutamate + Ornithine  (cytosol)
   Genes: CLOINNGCF_964252575_20250
   Rhea 15349, 15350; KEGG R02282; MetaNetX MNXR102221

17. Aminopeptidase (AMPEP9)
   Gly-Met + H2O <-> Glycine + L-Methionine  (cytosol)
   Genes: CLOINNGCF_964252575_18095

18. Gly-Cys aminopeptidase (GLYCYSAP)
   Gly-Cys + H2O <-> L-Cysteine + Glycine + H+  (cytosol)
   Genes: CLOINNGCF_964252575_18095

19. Gly-Phe aminopeptidase (GLYPHEAP)
   Gly-Phe + H2O <-> Glycine + L-Phenylalanine + H+  (cytosol)
   Genes: CLOINNGCF_964252575_18095

20. Gly-Try aminopeptidase (GLYTYRAP)
   Gly-Tyr + H2O <-> Glycine + L-Tyrosine + H+  (cytosol)
   Genes: CLOINNGCF_964252575_18095

21. Pyridoxal-5-phosphate synthase (PLPS_1)
   Glyceraldehyde 3-phosphate + L-Glutamine + D-Ribulose 5-phosphate -> L-Glutamate + 3 H2O + H+ + Phosphate + Pyridoxal 5'-phosphate  (cytosol)

22. Phospho-threonine phosphatase (PTHRP)
   H2O + L-Threonine O-3-phosphate <-> Phosphate + L-Threonine  (cytosol)
   Genes: CLOINNGCF_964252575_19400

23. Aminopeptidase (AMPEP11)
   Gly pro L C7H12N2O3 + H2O -> Glycine + H+ + L-Proline  (cytosol)
   Genes: CLOINNGCF_964252575_18095

24. Aminopeptidase (AMPEP15)
   H2O + Proline-histidine-glutamine tripeptide -> L-Glutamate + L-Histidine + L-Proline  (cytosol)
   Genes: CLOINNGCF_964252575_18095

25. Aminopeptidase (AMPEP16)
   H2O + Lysine-glutamine-glycine tripeptide -> L-Glutamate + Glycine + L-Lysine  (cytosol)
   Genes: CLOINNGCF_964252575_18095

26. Aminopeptidase (AMPEP17)
   Glycine-glycine-glutamine tripeptide + H2O -> L-Glutamine + 2 Glycine  (cytosol)
   Genes: CLOINNGCF_964252575_18095

27. Aminopeptidase (AMPEP18)
   H2O + Serine-glutamine-glycine tripeptide -> L-Glutamate + Glycine + L-Serine  (cytosol)
   Genes: CLOINNGCF_964252575_18095

28. Shikimate kinase (SHKK_1)
   ATP + Shikimate -> ADP + Shikimate 5-phosphate + H+  (cytosol)

Genes: CLOINNGCF_964252575_08805, CLOINNGCF_964252575_18095, CLOINNGCF_964252575_12785, CLOINNGCF_964252575_12790, CLOINNGCF_964252575_20250, CLOINNGCF_964252575_19400